Membrane Lipid Metabolism in Bifidobacterium adolescentis ATCC 15703
Subsystem of MegaModel for ASV00033 from 4 GCFs (ModelSEED/ProjectNotebooks), a genome-scale metabolic model of Bifidobacterium adolescentis ATCC 15703. It holds 3 reactions.
The model file names no subsystems; reactions are grouped by the subsystem or pathway that their identifiers have in BiGG, VMH, KEGG or MetaCyc, so a group may be only a fragment of its pathway.

1. Malonyl Coenzyme A-Acp Transacylase, EC 2.3.1.85
   acyl carrier protein + Malonyl-CoA <-> CoA + Malonyl-[acyl-carrier protein]  (cytosol)
   MetaNetX MNXR35619

2. beta-ketoacyl-ACP synthase, EC 2.3.1.41
   Acetyl-ACP + H+ + Malonyl-[acyl-carrier protein] -> acyl carrier protein + Acetoacetyl-ACP + CO2  (cytosol)
   MetaNetX MNXR83172

3. Acetyl Coenzyme A Acp Transacylase, EC 2.3.1.38
   acyl carrier protein + Acetyl-CoA <-> Acetyl-ACP + CoA  (cytosol)
   MetaNetX MNXR35617